One subsystem of Lactobacillus plantarum 2025 (Tjmoutinho/Lactobacillus), a genome-scale metabolic model of Lactiplantibacillus plantarum 2025: 7 reactions and 7 genes.
The model file names no subsystems; reactions are grouped by the subsystem or pathway that their identifiers have in BiGG, VMH, KEGG or MetaCyc, so a group may be only a fragment of its pathway.

1. UDP-N-acetylmuramoyl-L-alanyl-D-glutamate:L-lysine gamma-ligase (ADP-forming), EC 6.3.2.7
   ATP + L-Lysine + UDP-N-acetylmuramoyl-L-alanyl-D-glutamate ⇌ ADP + Phosphate + H+ + UDP-N-acetylmuramoyl-L-alanyl-D-glutamyl-L-lysine  (cytosol)
   Genes: 1385856_._3_._peg_._1110

2. Undecaprenyl-diphosphate phosphohydrolase, EC 3.6.1.27
   H2O + Bactoprenyl diphosphate → Phosphate + 2 H+ + Undecaprenylphosphate  (cytosol)
   Genes: 1385856_._3_._peg_._3063

3. UDPMurAc(oyl-L-Ala-D-gamma-Glu-L-Lys-D-Ala-D-Ala):undecaprenyl-phosphate phospho-N-acetylmuramoyl-pentapeptide-transferase, EC 2.7.8.13
   Undecaprenylphosphate + UDPMurAc(oyl-L-Ala-D-gamma-Glu-L-Lys-D-Ala-D-Ala) ⇌ UMP + MurAc(oyl-L-Ala-D-gamma-Glu-L-Lys-D-Ala-D-Ala)-diphospho- undecaprenol  (cytosol)
   Genes: 1385856_._3_._peg_._1025

4. UDP-N-acetylmuramoyl-L-alanyl-gamma-D-glutamyl-meso-2,6-diaminopimeloyl-D-alanyl-D-alanine:undecaprenyl-phosphate phospho-N-acetylmuramoyl-pentapeptide-transferase, EC 2.7.8.13
   Undecaprenylphosphate + UDP-N-acetylmuramoyl-L-alanyl-D-glutamyl-6-carboxy-L-lysyl-D-alanyl- D-alanine ⇌ UMP + Undecaprenyl-diphospho-N-acetylmuramoyl-L-alanyl-D-glutamyl-meso-2-6-diaminopimeloyl-D-alanyl-D-alanine  (cytosol)
   Genes: 1385856_._3_._peg_._1025

5. UDP-N-acetyl-D-glucosamine:undecaprenyl-diphospho-N-acetylmuramoyl-L-alanyl-gamma-D-glutamyl-meso-2,6-diaminopimeloyl-D-alanyl-D-alanine 4-beta-N-acetylglucosaminlytransferase, EC 2.4.1.227
   UDP-N-acetylglucosamine + Undecaprenyl-diphospho-N-acetylmuramoyl-L-alanyl-D-glutamyl-meso-2-6-diaminopimeloyl-D-alanyl-D-alanine ⇌ UDP + Undecaprenyl-diphospho-N-acetylmuramoyl--N-acetylglucosamine-L-ala-D-glu-meso-2-6-diaminopimeloyl-D-ala-D-ala  (cytosol)
   Genes: 1385856_._3_._peg_._1952 or 1385856_._3_._peg_._1953

6. UDP-N-acetyl-D-glucosamine:N-acetyl-alpha-D-muramyl(oyl-L-Ala-gamma-D-Glu-L-Lys-D-Ala-D-Ala)-diphosphoundecaprenol 4-beta-N-acetylglucosaminlytransferase, EC 2.4.1.227
   UDP-N-acetylglucosamine + MurAc(oyl-L-Ala-D-gamma-Glu-L-Lys-D-Ala-D-Ala)-diphospho- undecaprenol ⇌ UDP + Undecaprenyl-diphospho-N-acetylmuramoyl-(N-acetylglucosamine)-L-alanyl-gamma-D-glutamyl-L-lysyl-D-alanyl-D-alanine  (cytosol)
   Genes: 1385856_._3_._peg_._1952 or 1385856_._3_._peg_._1953

7. Undecaprenyl-diphospho-N-acetylmuramoyl-(N-acetylglucosamine)-L-alanyl-gamma-D-glutamyl-L-lysyl-D-alanyl-D-alanine:ammonia ligase (ADP-forming), EC 6.3.5.-
   ATP + NH3 + Undecaprenyl-diphospho-N-acetylmuramoyl-(N-acetylglucosamine)-L-alanyl-gamma-D-glutamyl-L-lysyl-D-alanyl-D-alanine → ADP + Phosphate + H+ + Undecaprenyl-diphospho-N-acetylmuramoyl-(N-acetylglucosamine)-L-alanyl-D-isoglutaminyl-L-lysyl-D-alanyl-D-alanine  (cytosol)
   Genes: 1385856_._3_._peg_._2742 or 1385856_._3_._peg_._2743

Genes: 1385856_._3_._peg_._1952, 1385856_._3_._peg_._1953, 1385856_._3_._peg_._1025, 1385856_._3_._peg_._1110, 1385856_._3_._peg_._2742, 1385856_._3_._peg_._2743, 1385856_._3_._peg_._3063

Subsystem: Peptidoglycan biosynthesis